One subsystem of Lactobacillus plantarum strain CGMCC 8198 (Tjmoutinho/Lactobacillus), a genome-scale metabolic model of Lactiplantibacillus plantarum: 3 reactions and 1 gene.
The model file names no subsystems; reactions are grouped by the subsystem or pathway that their identifiers have in BiGG, VMH, KEGG or MetaCyc, so a group may be only a fragment of its pathway.

- H2O + NAD + Geranial <-> NADH + 2 H+ + Geranic acid in the cytosol. rxn07875 (EC 1.2.1.-, 1.2.1.86), encoded by 1590_._308_._peg_._2116.
- H2O + NAD + (R)-(+)-Citronellal <-> NADH + 2 H+ + Citronellate in the cytosol. rxn07876 (EC 1.2.1.-), encoded by 1590_._308_._peg_._2116.
- H2O + NAD + (S)-(-)-Citronellal <-> NADH + 2 H+ + Citronellate in the cytosol. rxn07885 (EC 1.2.1.-), encoded by 1590_._308_._peg_._2116.

Subsystem: Geraniol degradation